Histidine metabolism in Escherichia coli str. K-12 substr. MG1655
Subsystem of m9-EX_rib__D_e:8.33-EX_cytd_e:15.0Context_Model (extrevaro/e-merlin), a genome-scale metabolic model of Escherichia coli str. K-12 substr. MG1655. It holds 10 reactions and 9 genes.
The model file names no subsystems; reactions are grouped by the subsystem or pathway that their identifiers have in BiGG, VMH, KEGG or MetaCyc, so a group may be only a fragment of its pathway.

1. Phosphoribosylpyrophosphate synthetase, EC 2.7.6.1
   ATP C10H12N5O13P3 + Alpha-D-Ribose 5-phosphate ⇌ AMP C10H12N5O7P + H+ + 5-Phospho-alpha-D-ribose 1-diphosphate  (cytosol)
   Genes: prs

2. ATP phosphoribosyltransferase, EC 2.4.2.17
   ATP C10H12N5O13P3 + 5-Phospho-alpha-D-ribose 1-diphosphate → Diphosphate + 1-(5-Phosphoribosyl)-ATP  (cytosol)
   Genes: hisG

3. Phosphoribosyl-ATP pyrophosphatase, EC 3.6.1.31
   H2O + 1-(5-Phosphoribosyl)-ATP → H+ + Diphosphate + 1-(5-Phosphoribosyl)-AMP  (cytosol)
   Genes: hisI

4. Phosphoribosyl-AMP cyclohydrolase, EC 3.5.4.19
   H2O + 1-(5-Phosphoribosyl)-AMP → 1-(5-Phosphoribosyl)-5-[(5-phosphoribosylamino)methylideneamino]imidazole-4-carboxamide  (cytosol)
   Genes: hisI

5. 1-(5-phosphoribosyl)-5-[(5-phosphoribosylamino)methylideneamino)imidazole-4-carboxamide isomerase, EC 5.3.1.16
   1-(5-Phosphoribosyl)-5-[(5-phosphoribosylamino)methylideneamino]imidazole-4-carboxamide ⇌ 5-[(5-phospho-1-deoxyribulos-1-ylamino)methylideneamino]-1-(5-phosphoribosyl)imidazole-4-carboxamide  (cytosol)
   Genes: hisA

6. Imidazole-glycerol-3-phosphate synthase, EC 2.4.2.-, 4.1.3.-, 4.3.2.
   L-Glutamine + 5-[(5-phospho-1-deoxyribulos-1-ylamino)methylideneamino]-1-(5-phosphoribosyl)imidazole-4-carboxamide → 5-Amino-1-(5-Phospho-D-ribosyl)imidazole-4-carboxamide + L-Glutamate + D-erythro-1-(Imidazol-4-yl)glycerol 3-phosphate + H+  (cytosol)
   Genes: hisH and hisF

7. Imidazoleglycerol-phosphate dehydratase, EC 4.2.1.19
   D-erythro-1-(Imidazol-4-yl)glycerol 3-phosphate → H2O + 3-(Imidazol-4-yl)-2-oxopropyl phosphate  (cytosol)
   Genes: hisB

8. Histidinol-phosphate transaminase, EC 2.6.1.9
   L-Glutamate + 3-(Imidazol-4-yl)-2-oxopropyl phosphate → 2-Oxoglutarate + L-Histidinol phosphate  (cytosol)
   Genes: hisC

9. Histidinol-phosphatase, EC 3.1.3.15
   H2O + L-Histidinol phosphate → L-Histidinol + Phosphate  (cytosol)
   Genes: hisB

10. Histidinol dehydrogenase, EC 1.1.1.23
   H2O + L-Histidinol + 2 NAD+ → 3 H+ + L-Histidine + 2 NADH  (cytosol)
   Genes: hisD